One subsystem of Methylocystis_sp (SergioBordel/ModelsMethanotrophs), a genome-scale metabolic model of an organism or community that the file does not name: 5 reactions and 7 genes.
The model file names no subsystems; reactions are grouped by the subsystem or pathway that their identifiers have in BiGG, VMH, KEGG or MetaCyc, so a group may be only a fragment of its pathway.

1. glycerol NAD plus 2 oxidoreductase, EC 1.1.1.6
   NAD + Glycerol ⇌ NADH + H+ + Glycerone  (cytosol_0)
   Genes: (6666666.293523.peg.319 or 6666666.293523.peg.2327) or (6666666.293523.peg.319 or 6666666.293523.peg.2327)

2. ATP:glycerone phosphotransferase, EC 2.7.1.29
   ATP + Glycerone ⇌ ADP + H+ + Glycerone-phosphate  (cytosol_0)
   Genes: 6666666.293523.peg.3338

3. ATP:glycerol 3-phosphotransferase, EC 2.7.1.30
   ATP + Glycerol ⇌ ADP + H+ + Glycerol-3-phosphate  (cytosol_0)
   Genes: 6666666.293523.peg.2437

4. Glycerol:NAD+ oxidoreductase, EC 1.1.1.-, 1.1.1.1, 1.1.1.21
   NAD + Glycerol ⇌ NADH + H+ + D-Glyceraldehyde  (cytosol_0)
   Genes: 6666666.293523.peg.2675 or 6666666.293523.peg.1210

5. D-Glyceraldehyde:NAD+ oxidoreductase, EC 1.2.1.3
   H2O + NAD + D-Glyceraldehyde → NADH + 2 H+ + Glycerate  (cytosol_0)
   Genes: 6666666.293523.peg.2092

Subsystem: Glycerolipid metabolism